One subsystem of AGORA 1.03 Pseudomonas putida F1, a genome-scale metabolic model of Pseudomonas putida F1: 14 reactions and 27 genes.

1. 2hh24dd hydratase
   2-Hydroxyhepta-2-4-dienedioate + H2O -> 2,4-Dihydroxyhept-2-enedioate  (cytosol)
   Genes: g.1033.peg.1502

2. 3, 4-Dihydroxyphenylethyleneglycol:NAD+ Oxidoreductase, EC 1.1.1.1
   3,4-Dihydroxymandelaldehyde + H+ + NADH <-> 3,4-Dihydroxyphenylethyleneglycol + NAD+  (cytosol)
   Genes: g.1033.peg.3292 or g.1033.peg.2752 or g.1033.peg.2916 or g.1033.peg.4095 or g.1033.peg.1646 or g.1033.peg.1120

3. 3-Hydroxy-L-Tyrosine Carboxy-Lyase, EC 4.1.1.28
   L-dopa + H+ -> CO2 + dopaminium(1+)  (cytosol)
   Genes: g.1033.peg.3583

4. Dopachrome Tautomerase, EC 5.3.3.12
   L-dopachromate <-> 5,6-dihydroxyindole-2-carboxylate  (cytosol)
   Genes: g.1033.peg.797 or g.1033.peg.2589

5. Arogenate dehydrogenase (NAD+)
   L-Arogenate + NAD+ <-> CO2 + NADH + L-tyrosine  (cytosol)
   Genes: 351746.4.peg.3891

6. L-Tyrosine Carboxy-Lyase, EC 4.1.1.25, 4.1.1.28
   H+ + L-tyrosine -> CO2 + tyraminium  (cytosol)
   Genes: g.1033.peg.2042 or g.1033.peg.3583

7. Tyrosine Transaminase, EC 2.6.1.1, 2.6.1.5, 2.6.1.57
   2-Oxoglutarate + L-tyrosine <-> 3-(4-hydroxyphenyl)pyruvate + L-glutamate(1-)  (cytosol)
   Genes: (g.1033.peg.159 or g.1033.peg.4362 or g.1033.peg.3760 or g.1033.peg.1011 or g.1033.peg.528 or g.1033.peg.1119 or g.1033.peg.1095 or g.1033.peg.1458) or (g.1033.peg.1552 or g.1033.peg.3014) or (g.1033.peg.267 and unknown gene)

8. 4-Hydroxyphenylpyruvate:Oxygen Oxidoreductase, EC 1.13.11.27
   3-(4-hydroxyphenyl)pyruvate + O2 -> CO2 + homogentisate  (cytosol)
   Genes: (g.1033.peg.2258 or g.1033.peg.1673) or (g.1033.peg.2258 or g.1033.peg.1673)

9. Homogentisate:Oxygen 1, 2-Oxidoreductase (Decyclizing), EC 1.13.11.5
   homogentisate + O2 -> 4-maleylacetoacetate + H+  (cytosol)
   Genes: g.1033.peg.3208

10. indolepyruvate ferredoxin oxidoreductase (hydroxyphenylpyvurate)
   3-(4-hydroxyphenyl)pyruvate + CoA + Oxidized ferredoxin + H+ <-> CO2 + Reduced ferredoxin + 4-Hydroxyphenylacetyl-CoA  (cytosol)

11. phenylacetate-CoA ligase (hydroxyphenylacetate)
   4-hydroxyphenylacetate + ATP + CoA <-> AMP + 4-Hydroxyphenylacetyl-CoA + Diphosphate  (cytosol)

12. 2-oxo-hept-3-ene-1,7-dioate hydratase, EC 4.2.1.-
   2-Oxohept-3-ene-1,7-dioate + H2O -> 2,4-Dihydroxyhept-2-enedioate  (cytosol)
   Genes: g.1033.peg.1502

13. prephenate dehydrogenase, EC 1.3.1.12
   NAD+ + Prephenate -> 3-(4-hydroxyphenyl)pyruvate + CO2 + NADH  (cytosol)
   Genes: 351746.4.peg.3891

14. PrephenateNADP+ oxidoreductase(decarboxylating), EC 1.3.1.13
   NADP+ + Prephenate -> 3-(4-hydroxyphenyl)pyruvate + CO2 + NADPH  (cytosol)
   Genes: g.1033.peg.3013

Genes: g.1033.peg.1502, g.1033.peg.3292, g.1033.peg.2752, g.1033.peg.2916, g.1033.peg.4095, g.1033.peg.1646, g.1033.peg.1120, g.1033.peg.2258, g.1033.peg.1673, g.1033.peg.3583, g.1033.peg.797, g.1033.peg.2589, g.1033.peg.3208, 351746.4.peg.3891, g.1033.peg.3013, g.1033.peg.2042, g.1033.peg.159, g.1033.peg.4362, g.1033.peg.3760, g.1033.peg.1011, g.1033.peg.528, g.1033.peg.1119, g.1033.peg.1095, g.1033.peg.1458, g.1033.peg.1552, g.1033.peg.3014, g.1033.peg.267

Subsystem: Tyrosine metabolism